One subsystem of SRR9220459.asm1 (Gibbons-Lab/2021_microbiome_course_data), a genome-scale metabolic model of an organism or community that the file does not name: 10 reactions and 8 genes.
The model file names no subsystems; reactions are grouped by the subsystem or pathway that their identifiers have in BiGG, VMH, KEGG or MetaCyc, so a group may be only a fragment of its pathway.

- 4-aminobenzoate-glutamate [extracellular space] + H+ [extracellular space] => 4-aminobenzoate-glutamate [cytosol] + H+ [cytosol]. ABG4t2, encoded by k141_422_46.
- Calcium [cytosol] + Sodium [extracellular space] <=> Calcium [extracellular space] + Sodium [cytosol]. CAt6, encoded by k141_46_11.
- Cellobiose [extracellular space] + H+ [extracellular space] => Cellobiose [cytosol] + H+ [cytosol]. CELBt2, encoded by k141_241_21.
- Beta D-Galactose [extracellular space] + H+ [extracellular space] => Beta D-Galactose [cytosol] + H+ [cytosol]. GALt2_3, encoded by k141_241_21.
- Alpha D-glucose [extracellular space] + H+ [extracellular space] => Alpha D-glucose [cytosol] + H+ [cytosol]. GLCAt2, encoded by k141_241_21.
- H+ [extracellular space] + L-Malate [cytosol] => H+ [cytosol] + L-Malate [extracellular space]. MALt3r, encoded by k141_156_7.
- H+ [extracellular space] + D-Sorbitol [extracellular space] => H+ [cytosol] + D-Sorbitol [cytosol]. D sorbitol transport in via proton symport, encoded by k141_241_21 or k141_397_3.
- Uracil [extracellular space] + Xanthine [extracellular space] => Uracil [cytosol] + Xanthine [cytosol]. XANt3, encoded by k141_215_2.
- L-Aspartate [extracellular space] + Sodium [extracellular space] => L-Aspartate [cytosol] + Sodium [cytosol]. Major Facilitator(MFS) TCDB:2.A.18.6.3, encoded by k141_404_7.
- Sodium [extracellular space] + Phosphate [extracellular space] => Sodium [cytosol] + Phosphate [cytosol]. Major Facilitator(MFS) TCDB:2.A.1.14.6, encoded by k141_324_8.

Genes: k141_422_46, k141_46_11, k141_241_21, k141_156_7, k141_397_3, k141_215_2, k141_404_7, k141_324_8

Subsystem: Secondary transporters